One subsystem of AGORA2 Klebsiella pneumoniae UHKPC05, a genome-scale metabolic model of Klebsiella pneumoniae UHKPC05, version 2.01: 3 reactions and 3 genes.
Reactions are grouped by the subsystem they have in other AGORA2 strains.

1. Glycodeoxycholate hydrolysis by bile salt hydrolase (EC 3.5.1.24), periplasmatic
   Glycodeoxycholic Acid + Water → deoxycholic acid + Glycine + proton  (periplasm)

2. rxn03289
   3alpha,7alpha,12alpha,24-Tetrahydroxy-5beta-cholestanoyl-CoA + Nicotinamide adenine dinucleotide ⇌ 3alpha,7alpha,12alpha-trihydroxy-24-oxo-5beta-cholestan-26-oyl-CoA(4-) + proton + Nicotinamide adenine dinucleotide - reduced  (cytoplasm)
   Genes: WP_071526697.1 or Y968_RS09055 or Y968_RS22465

3. Taurodeoxycholate hydrolysis by bile salt hydrolase (EC 3.5.1.24), periplasmatic
   Water + Taurodeoxycholic acid → deoxycholic acid + Taurine  (periplasm)

Subsystem: Bile acid metabolism